One subsystem of Path2Models BMID000000142361, a genome-scale metabolic model of Helicobacter pylori 2017: 1 reaction and 1 gene.
The model assigns no subsystems; reactions are grouped by the KEGG pathway of their KEGG reaction, so a group may be only a fragment of its pathway. Arrows are two-way because the pipeline did not curate directions.

1. butanoyl-CoA:acetyl-CoA C-butanoyltransferase, EC 2.3.1.155, 2.3.1.16, 2.3.1.9
   CoA + 3-oxohexanoyl-CoA ⇌ acetyl-CoA(4-) + butanoyl-CoA  (intracellular)
   Genes: hp2017_0684

Subsystem: Fatty acid elongation